bin6.mdl (vicru93/Community-scale-metabolic-modelling-in-AD): Terpenoid backbone biosynthesis
Organism: an organism or community that the file does not name
11 reactions and 15 genes.
The model file names no subsystems; reactions are grouped by the subsystem or pathway that their identifiers have in BiGG, VMH, KEGG or MetaCyc, so a group may be only a fragment of its pathway.

reaction | equation | compartment | EC | gene rule | PMID
rxn04996_c0: dimethyallyl diphosphate:NADP+ oxidoreductase | NADPH + H+ + 1-Hydroxy-2-methyl-2-butenyl 4-diphosphate -> H2O + NADP + DMAPP | cytosol | 1.17.1.2 | bin6.fa_assembly.RAST.CDS.2458 and bin6.fa_assembly.RAST.CDS.2458_mRNA and bin6.fa_assembly.RAST.CDS.621_mRNA and bin6.fa_assembly.RAST.CDS.621 | -
rxn01213_c0: Dimethylallyl-diphosphate:isopentenyl-diphosphate | Isopentenyldiphosphate + DMAPP -> PPi + H+ + Geranyldiphosphate | cytosol | 2.5.1.1 | - | -
rxn01466_c0: Geranyl-diphosphate:isopentenyl-diphosphate geranyltrans-transferase | Isopentenyldiphosphate + Geranyldiphosphate -> PPi + H+ + Farnesyldiphosphate | cytosol | 2.5.1.10 | bin6.fa_assembly.RAST.CDS.2927_mRNA and bin6.fa_assembly.RAST.CDS.2927 | -
rxn13477_c0: (2E,6E)-farnesyl-diphosphate:isopentenyl-diphosphate farnesyltranstransferase (adding 3 isopentenyl units) | 3 Isopentenyldiphosphate + Farnesyldiphosphate -> 3 PPi + 3 H+ + all-trans-Hexaprenyl diphosphate | cytosol | 2.5.1.83 | - | -
rxn03958_c0: 1-Deoxy-D-xylulose-5-phosphate isomeroreductase | NADP + 2-C-methyl-D-erythritol4-phosphate <-> NADPH + H+ + 1-deoxy-D-xylulose5-phosphate | cytosol | 1.1.1.267 | bin6.fa_assembly.RAST.CDS.1435 and bin6.fa_assembly.RAST.CDS.1435_mRNA | -
rxn08352_c0: 1-hydroxy-2-methyl-2-(E)-butenyl 4-diphosphate reductase (dmpp) | NADH + H+ + 1-Hydroxy-2-methyl-2-butenyl 4-diphosphate -> H2O + NAD + DMAPP | cytosol | 1.17.1.2 | (bin6.fa_assembly.RAST.CDS.2458 and bin6.fa_assembly.RAST.CDS.2458_mRNA and bin6.fa_assembly.RAST.CDS.621_mRNA and bin6.fa_assembly.RAST.CDS.621) or (bin6.fa_assembly.RAST.CDS.2458 and bin6.fa_assembly.RAST.CDS.621) | -
rxn08756_c0: isopentenyl-diphosphate:NAD+ oxidoreductase | NADH + H+ + 1-Hydroxy-2-methyl-2-butenyl 4-diphosphate -> H2O + NAD + Isopentenyldiphosphate | cytosol | 1.17.1.2 | bin6.fa_assembly.RAST.CDS.2458 and bin6.fa_assembly.RAST.CDS.2458_mRNA and bin6.fa_assembly.RAST.CDS.621_mRNA and bin6.fa_assembly.RAST.CDS.621 | -
rxn03907_c0: CTP: 2-C-Methyl-D-erythritol 4-phosphate cytidylyltransferase | CTP + 2-C-methyl-D-erythritol4-phosphate -> PPi + 4--cytidine5-diphospho-2-C-methyl-D-erythritol | cytosol | 2.7.7.60 | bin6.fa_assembly.RAST.CDS.1672 and bin6.fa_assembly.RAST.CDS.1671 and bin6.fa_assembly.RAST.CDS.1671_mRNA | -
rxn03908_c0: ATP:4-(Cytidine 5'-diphospho)-2-C-methyl-D-erythritol 2-phosphotransferase | ATP + 4--cytidine5-diphospho-2-C-methyl-D-erythritol -> ADP + H+ + 2-phospho-4--cytidine5-diphospho-2-C-methyl-D-erythritol | cytosol | 2.7.1.148 | bin6.fa_assembly.RAST.CDS.3101_mRNA and bin6.fa_assembly.RAST.CDS.3101 and bin6.fa_assembly.RAST.CDS.3144 and bin6.fa_assembly.RAST.CDS.3144_mRNA | -
rxn03910_c0: 2-Phospho-4-(cytidine 5'-diphospho)-2-C-methyl-D-erythritol CMP-lyase (cyclizing) | 2-phospho-4--cytidine5-diphospho-2-C-methyl-D-erythritol <-> CMP + 2-C-methyl-D-erythritol2-4-cyclodiphosphate | cytosol | 4.6.1.12 | bin6.fa_assembly.RAST.CDS.1672 | -
rxn04113_c0: isopentenyl-diphosphate:NAD(P)+ oxidoreductase | NADPH + H+ + 1-Hydroxy-2-methyl-2-butenyl 4-diphosphate -> H2O + NADP + Isopentenyldiphosphate | cytosol | 1.17.1.2 | (bin6.fa_assembly.RAST.CDS.2458 and bin6.fa_assembly.RAST.CDS.2458_mRNA and bin6.fa_assembly.RAST.CDS.621_mRNA and bin6.fa_assembly.RAST.CDS.621) or (bin6.fa_assembly.RAST.CDS.2458 and bin6.fa_assembly.RAST.CDS.621) | -

Genes: bin6.fa_assembly.RAST.CDS.2458, bin6.fa_assembly.RAST.CDS.2458_mRNA, bin6.fa_assembly.RAST.CDS.621_mRNA, bin6.fa_assembly.RAST.CDS.621, bin6.fa_assembly.RAST.CDS.1435, bin6.fa_assembly.RAST.CDS.1435_mRNA, bin6.fa_assembly.RAST.CDS.1672, bin6.fa_assembly.RAST.CDS.3101_mRNA, bin6.fa_assembly.RAST.CDS.3101, bin6.fa_assembly.RAST.CDS.3144, bin6.fa_assembly.RAST.CDS.3144_mRNA, bin6.fa_assembly.RAST.CDS.1671, bin6.fa_assembly.RAST.CDS.1671_mRNA, bin6.fa_assembly.RAST.CDS.2927_mRNA, bin6.fa_assembly.RAST.CDS.2927